A KEGG organism pathway
Organism: Microbacterium horticulturae (Prokaryotes > Bacteria > Actinomycetota > Microbacterium)
The steps and any description are KEGG's general ones. This genome's genes are matched to them by orthology.
Only part of this genome's gene assignments is listed here. (part 3 of 4)

## Further reactions
* Phosphoenolpyruvate <=> Oxaloacetate. Orthophosphate + Oxaloacetate <=> H2O + Phosphoenolpyruvate + CO2 (R00345, EC 4.1.1.31). Catalysed by phosphoenolpyruvate carboxylase: PU630_10185.
* 2-Oxoglutarate <=> L-Glutamate. L-Glutamate + NADP+ + H2O <=> 2-Oxoglutarate + Ammonia + NADPH + H+ (R00248, EC 1.4.1.13, 1.4.1.4). Catalysed by glutamate dehydrogenase (NADP+): gdhA (PU630_10195); glutamate synthase (NADPH) large chain: gltB (PU630_08365).
* D-Erythrose 4-phosphate + Glycerone phosphate <=> Sedoheptulose 1,7-bisphosphate. Sedoheptulose 1,7-bisphosphate <=> Glycerone phosphate + D-Erythrose 4-phosphate (R01829, EC 4.1.2.13). Catalysed by fructose-bisphosphate aldolase, class II: fbaA.
* 7,8-Dihydroneopterin 3'-triphosphate <=> 7,8-Dihydroneopterin. 7,8-Dihydroneopterin 3'-triphosphate + 3 H2O <=> 7,8-Dihydroneopterin + 3 Orthophosphate (R04620, EC 3.1.3.1). Catalysed by alkaline phosphatase: phoA (PU630_17150).
* 7,8-Dihydroneopterin <=> 6-(Hydroxymethyl)-7,8-dihydropterin. 7,8-Dihydroneopterin <=> Glycolaldehyde + 6-(Hydroxymethyl)-7,8-dihydropterin (R03504, EC 4.1.2.25). Catalysed by 7,8-dihydroneopterin aldolase/epimerase/oxygenase: folB (PU630_01235).
* 6-(Hydroxymethyl)-7,8-dihydropterin <=> 6-Hydroxymethyl-7,8-dihydropterin diphosphate. ATP + 6-(Hydroxymethyl)-7,8-dihydropterin <=> AMP + 6-Hydroxymethyl-7,8-dihydropterin diphosphate (R03503, EC 2.7.6.3). Catalysed by 2-amino-4-hydroxy-6-hydroxymethyldihydropteridine diphosphokinase: folK (PU630_01240).
* 6-(Hydroxymethyl)-7,8-dihydropterin <=> Dihydropteroate. 6-(Hydroxymethyl)-7,8-dihydropterin + 4-Aminobenzoate <=> Dihydropteroate + H2O (R03066, EC 2.5.1.15). Catalysed by dihydropteroate synthase: folP (PU630_01230).
* 6-Hydroxymethyl-7,8-dihydropterin diphosphate <=> Dihydropteroate. 6-Hydroxymethyl-7,8-dihydropterin diphosphate + 4-Aminobenzoate <=> Diphosphate + Dihydropteroate (R03067, EC 2.5.1.15). Catalysed by dihydropteroate synthase: folP.
* Uroporphyrinogen III <=> Precorrin 2. 2 S-Adenosyl-L-methionine + Uroporphyrinogen III <=> 2 S-Adenosyl-L-homocysteine + Precorrin 2 (R03194, EC 2.1.1.107). Catalysed by uroporphyrin-III C-methyltransferase: cobA (PU630_15310).
* Chorismate <=> 2-Amino-2-deoxyisochorismate. 2-Amino-2-deoxyisochorismate + L-Glutamate <=> Chorismate + L-Glutamine (R08956, EC 2.6.1.86). Catalysed by 2-amino-4-deoxychorismate synthase: PU630_05070.
* 5-Aminopentanoate <=> 5-Oxopentanoate. 5-Aminopentanoate + 2-Oxoglutarate <=> 5-Oxopentanoate + L-Glutamate (R02274, EC 2.6.1.48). Catalysed by 4-aminobutyrate aminotransferase / (S)-3-amino-2-methylpropionate transaminase / 5-aminovalerate transaminase: gabT (PU630_03805).
* Glutaryl-CoA <=> Crotonoyl-CoA. Glutaryl-CoA + Electron-transferring flavoprotein <=> Crotonoyl-CoA + Reduced electron-transferring flavoprotein + CO2 (R02488, EC 1.3.8.6). Catalysed by glutaryl-CoA dehydrogenase: PU630_16515.
* Isochorismate <=> 2-Succinyl-5-enolpyruvyl-6-hydroxy-3-cyclohexene-1-carboxylate. Isochorismate + 2-Oxoglutarate <=> 2-Succinyl-5-enolpyruvyl-6-hydroxy-3-cyclohexene-1-carboxylate + CO2 (R08165, EC 2.2.1.9). Catalysed by 2-succinyl-5-enolpyruvyl-6-hydroxy-3-cyclohexene-1-carboxylate synthase: menD (PU630_03545).
* Malonyl-[acp] methyl ester <=> 3-Ketoglutaryl-[acp] methyl ester. Malonyl-[acp] methyl ester + Malonyl-[acyl-carrier protein] <=> 3-Ketoglutaryl-[acp] methyl ester + CO2 + Acyl-carrier protein (R10115, EC 2.3.1.179). Catalysed by 3-oxoacyl-[acyl-carrier-protein] synthase II: PU630_07565.
* 3-Ketoglutaryl-[acp] methyl ester <=> 3-Hydroxyglutaryl-[acp] methyl ester. 3-Ketoglutaryl-[acp] methyl ester + NADPH + H+ <=> 3-Hydroxyglutaryl-[acp] methyl ester + NADP+ (R10116, EC 1.1.1.100). Catalysed by 3-oxoacyl-[acyl-carrier protein] reductase: PU630_06725.
* Glutaryl-[acp] methyl ester <=> 3-Ketopimeloyl-[acp] methyl ester. Glutaryl-[acp] methyl ester + Malonyl-[acyl-carrier protein] <=> 3-Ketopimeloyl-[acp] methyl ester + CO2 + Acyl-carrier protein (R10119, EC 2.3.1.179). Catalysed by 3-oxoacyl-[acyl-carrier-protein] synthase II: PU630_07565.
* 3-Ketopimeloyl-[acp] methyl ester <=> 3-Hydroxypimeloyl-[acp] methyl ester. 3-Ketopimeloyl-[acp] methyl ester + NADPH + H+ <=> 3-Hydroxypimeloyl-[acp] methyl ester + NADP+ (R10120, EC 1.1.1.100). Catalysed by 3-oxoacyl-[acyl-carrier protein] reductase: PU630_06725.
* GTP <=> 2,5-Diamino-6-(5-phospho-D-ribosylamino)pyrimidin-4(3H)-one. GTP + 4 H2O <=> Formate + 2,5-Diamino-6-(5-phospho-D-ribosylamino)pyrimidin-4(3H)-one + 2 Orthophosphate (R00425, EC 3.5.4.25). Catalysed by 3,4-dihydroxy 2-butanone 4-phosphate synthase / GTP cyclohydrolase II: ribA (PU630_12060).
* 2,5-Diamino-6-(5-phospho-D-ribosylamino)pyrimidin-4(3H)-one <=> 5-Amino-6-(5'-phosphoribosylamino)uracil. 2,5-Diamino-6-(5-phospho-D-ribosylamino)pyrimidin-4(3H)-one + H2O <=> 5-Amino-6-(5'-phosphoribosylamino)uracil + Ammonia (R03459, EC 3.5.4.26). Catalysed by diaminohydroxyphosphoribosylaminopyrimidine deaminase / 5-amino-6-(5-phosphoribosylamino)uracil reductase: ribD (PU630_12050).
* 5-Amino-6-(5'-phosphoribosylamino)uracil <=> 5-Amino-6-(5'-phospho-D-ribitylamino)uracil. 5-Amino-6-(5'-phospho-D-ribitylamino)uracil + NADP+ <=> 5-Amino-6-(5'-phosphoribosylamino)uracil + NADPH + H+ (R03458, EC 1.1.1.193). Catalysed by diaminohydroxyphosphoribosylaminopyrimidine deaminase / 5-amino-6-(5-phosphoribosylamino)uracil reductase: ribD.
* D-Ribulose 5-phosphate <=> L-3,4-Dihydroxybutan-2-one 4-phosphate. D-Ribulose 5-phosphate <=> L-3,4-Dihydroxybutan-2-one 4-phosphate + Formate (R07281, EC 4.1.99.12). Catalysed by 3,4-dihydroxy 2-butanone 4-phosphate synthase / GTP cyclohydrolase II: ribA.
* 5-Amino-6-(1-D-ribitylamino)uracil + L-3,4-Dihydroxybutan-2-one 4-phosphate <=> 6,7-Dimethyl-8-(D-ribityl)lumazine. 5-Amino-6-(1-D-ribitylamino)uracil + L-3,4-Dihydroxybutan-2-one 4-phosphate <=> 6,7-Dimethyl-8-(D-ribityl)lumazine + 2 H2O + Orthophosphate (R04457, EC 2.5.1.78). Catalysed by 6,7-dimethyl-8-ribityllumazine synthase: ribH (PU630_12065).
* Thiamin monophosphate <=> Thiamin diphosphate. ATP + Thiamin monophosphate <=> ADP + Thiamin diphosphate (R00617, EC 2.7.4.16). Catalysed by thiamine-monophosphate kinase: thiL (PU630_08915).
* beta-D-Glucuronoside <=> D-Glucuronate. H2O + beta-D-Glucuronoside <=> D-Glucuronate + Alcohol (R01478, EC 3.2.1.31). Catalysed by beta-glucuronidase: uidA (PU630_00795).
* D-Xylulose <=> D-Xylulose 5-phosphate. ATP + D-Xylulose <=> ADP + D-Xylulose 5-phosphate (R01639, EC 2.7.1.17). Catalysed by xylulokinase: PU630_16590.
* L-Cystathionine <=> L-Homocysteine. L-Cystathionine + H2O <=> L-Homocysteine + Ammonia + Pyruvate (R01286, EC 4.4.1.13). Catalysed by cysteine-S-conjugate beta-lyase: PU630_16685.
* trans-Cinnamate <=> cis-3-(3-Carboxyethenyl)-3,5-cyclohexadiene-1,2-diol. trans-Cinnamate + Oxygen + NADH + H+ <=> cis-3-(3-Carboxyethenyl)-3,5-cyclohexadiene-1,2-diol + NAD+ (R06783, EC 1.14.12.19). Catalysed by 3-phenylpropionate/trans-cinnamate dioxygenase ferredoxin reductase component: PU630_04710.
* p-Tolualdehyde <=> Toluate. p-Tolualdehyde + NADP+ + H2O <=> Toluate + NADPH + H+ (R05289, EC 1.2.1.28). Catalysed by benzaldehyde dehydrogenase (NAD): PU630_03100.
* 2-Methylbenzaldehyde <=> o-Toluate. 2-Methylbenzaldehyde + NADP+ + H2O <=> o-Toluate + NADPH + H+ (R05663, EC 1.2.1.28). Catalysed by benzaldehyde dehydrogenase (NAD): PU630_03100.
* 3-Methylbenzaldehyde <=> m-Methylbenzoate. 3-Methylbenzaldehyde + NADP+ + H2O <=> m-Methylbenzoate + NADPH + H+ (R05664, EC 1.2.1.28). Catalysed by benzaldehyde dehydrogenase (NAD): PU630_03100.
* (GlcA)2 (GlcNAc)1 (S)1 <=> (GlcA)1 (GlcNAc)1 (S)1. G13040 + H2O <=> G09660 + D-Glucuronate (R07818, EC 3.2.1.31). Catalysed by beta-glucuronidase: uidA.
* Phenylacetic acid <=> Phenylacetyl-CoA. ATP + Phenylacetic acid + CoA <=> AMP + Diphosphate + Phenylacetyl-CoA (R02539, EC 6.2.1.30). Catalysed by phenylacetate-CoA ligase: paaF (PU630_04945).
* Phenylacetyl-CoA <=> 2-(1,2-Epoxy-1,2-dihydrophenyl)acetyl-CoA. Phenylacetyl-CoA + Oxygen + NADPH + H+ <=> 2-(1,2-Epoxy-1,2-dihydrophenyl)acetyl-CoA + H2O + NADP+ (R09838, EC 1.14.13.149). Catalysed by ring-1,2-phenylacetyl-CoA epoxidase subunit PaaA: paaA (PU630_04955); ring-1,2-phenylacetyl-CoA epoxidase subunit PaaB: paaB (PU630_04960); ring-1,2-phenylacetyl-CoA epoxidase subunit PaaC: paaC (PU630_04965); ring-1,2-phenylacetyl-CoA epoxidase subunit PaaD: paaJ (PU630_04970); ring-1,2-phenylacetyl-CoA epoxidase subunit PaaE: paaK (PU630_04975).
* 2-Oxepin-2(3H)-ylideneacetyl-CoA <=> 3-Oxo-5,6-dehydrosuberyl-CoA semialdehyde. 2-Oxepin-2(3H)-ylideneacetyl-CoA + H2O <=> 3-Oxo-5,6-dehydrosuberyl-CoA semialdehyde (R09836, EC 3.3.2.12). Catalysed by oxepin-CoA hydrolase / 3-oxo-5,6-dehydrosuberyl-CoA semialdehyde dehydrogenase: paaZ (PU630_04930).
* 3-Oxo-5,6-dehydrosuberyl-CoA semialdehyde <=> 3-Oxo-5,6-dehydrosuberyl-CoA. 3-Oxo-5,6-dehydrosuberyl-CoA semialdehyde + NADP+ + H2O <=> 3-Oxo-5,6-dehydrosuberyl-CoA + NADPH + H+ (R09820, EC 1.2.1.91). Catalysed by oxepin-CoA hydrolase / 3-oxo-5,6-dehydrosuberyl-CoA semialdehyde dehydrogenase: paaZ.
* L-Tryptophan <=> L-Formylkynurenine. L-Tryptophan + Oxygen <=> L-Formylkynurenine (R00678, EC 1.13.11.11). Catalysed by tryptophan 2,3-dioxygenase: kynA (PU630_00945).
* 4-Methyl-2-oxopentanoate + Thiamin diphosphate <=> 3-Methyl-1-hydroxybutyl-ThPP + CO2 (R07601, EC 1.2.4.4). Catalysed by 2-oxoisovalerate dehydrogenase E1 component subunit alpha: pdhA (PU630_06780).
* 3-Methyl-1-hydroxybutyl-ThPP + Enzyme N6-(lipoyl)lysine <=> [Dihydrolipoyllysine-residue (2-methylpropanoyl)transferase] S-(3-methylbutanoyl)dihydrolipoyllysine + Thiamin diphosphate (R07602, EC 1.2.4.4). Catalysed by 2-oxoisovalerate dehydrogenase E1 component subunit alpha: pdhA.
* [Dihydrolipoyllysine-residue (2-methylpropanoyl)transferase] S-(3-methylbutanoyl)dihydrolipoyllysine <=> 3-Methylbutanoyl-CoA + Enzyme N6-(dihydrolipoyl)lysine. 3-Methylbutanoyl-CoA + Enzyme N6-(dihydrolipoyl)lysine <=> CoA + [Dihydrolipoyllysine-residue (2-methylpropanoyl)transferase] S-(3-methylbutanoyl)dihydrolipoyllysine (R04097, EC 2.3.1.168). Catalysed by 2-oxoisovalerate dehydrogenase E2 component (dihydrolipoyl transacylase): PU630_06790, PU630_16085.
* 3-Methylcrotonyl-CoA <=> 3-Methylglutaconyl-CoA. ATP + 3-Methylcrotonyl-CoA + HCO3- <=> ADP + Orthophosphate + 3-Methylglutaconyl-CoA (R04138, EC 6.4.1.4). Catalysed by 3-methylcrotonyl-CoA carboxylase alpha subunit: PU630_06805.
* D-Fructose 6-phosphate <=> D-Mannose 6-phosphate. D-Mannose 6-phosphate <=> D-Fructose 6-phosphate (R00772, EC 5.3.1.8). Catalysed by mannose-6-phosphate isomerase: manA (PU630_01635).
* Pyruvate <=> L-Alanine. L-Alanine + 2-Oxoglutarate <=> Pyruvate + L-Glutamate (R00258, EC 2.6.1.2). Catalysed by alanine-synthesizing transaminase: PU630_11430.
* Indoleglycerol phosphate <=> Indole. Indoleglycerol phosphate <=> Indole + D-Glyceraldehyde 3-phosphate (R02340, EC 4.2.1.20). Catalysed by tryptophan synthase alpha chain: trpA (PU630_08355).
* Nitrite <=> Nitric oxide. Nitric oxide + H2O + Ferricytochrome c <=> Nitrite + Ferrocytochrome c + H+ (R00783, EC 1.7.2.1). Catalysed by nitrite reductase (NO-forming): PU630_11475.
* Nitrite <=> Nitric oxide. Nitric oxide + H2O + Oxidized azurin <=> Nitrite + Reduced azurin + H+ (R00785, EC 1.7.2.1). Catalysed by nitrite reductase (NO-forming): PU630_11475.
* Acetyl phosphate <=> Acetyl-CoA. Acetyl-CoA + Orthophosphate <=> CoA + Acetyl phosphate (R00230, EC 2.3.1.8). Catalysed by phosphate acetyltransferase: pta (PU630_04210).
* Acetate <=> Acetyl-CoA. ATP + Acetate + CoA <=> AMP + Diphosphate + Acetyl-CoA (R00235, EC 6.2.1.1). Catalysed by acetyl-CoA synthetase: acs (PU630_04360).
* 2-Oxo-3-hydroxy-4-phosphobutanoate <=> O-Phospho-4-hydroxy-L-threonine. O-Phospho-4-hydroxy-L-threonine + 2-Oxoglutarate <=> 2-Oxo-3-hydroxy-4-phosphobutanoate + L-Glutamate (R05085, EC 2.6.1.52). Catalysed by phosphoserine aminotransferase: serC.
* Adenosine <=> Inosine. Adenosine + H2O <=> Inosine + Ammonia (R01560, EC 3.5.4.4). Catalysed by adenosine deaminase: PU630_11950.
* Thiamin monophosphate <=> Thiamine. Thiamin monophosphate + H2O <=> Thiamine + Orthophosphate (R02135, EC 3.1.3.1, 3.1.3.100). Catalysed by alkaline phosphatase: phoA; ribosome biogenesis GTPase / thiamine phosphate phosphatase: rsgA (PU630_11375).
* Orotate + 5-Phospho-alpha-D-ribose 1-diphosphate <=> Orotidine 5'-phosphate. Orotidine 5'-phosphate + Diphosphate <=> Orotate + 5-Phospho-alpha-D-ribose 1-diphosphate (R01870, EC 2.4.2.10). Catalysed by orotate phosphoribosyltransferase: pyrE (PU630_14985).
* Orotidine 5'-phosphate <=> UMP. Orotidine 5'-phosphate <=> UMP + CO2 (R00965, EC 4.1.1.23). Catalysed by orotidine-5'-phosphate decarboxylase: pyrF (PU630_08275).
* L-Histidine <=> Urocanate. L-Histidine <=> Urocanate + Ammonia (R01168, EC 4.3.1.3). Catalysed by histidine ammonia-lyase: hutH (PU630_05165).
* 4-Imidazolone-5-propanoate <=> N-Formimino-L-glutamate. 4-Imidazolone-5-propanoate + H2O <=> N-Formimino-L-glutamate (R02288, EC 3.5.2.7). Catalysed by imidazolonepropionase: hutI (PU630_05185).
* L-Threonine <=> 2-Oxobutanoate. L-Threonine <=> 2-Oxobutanoate + Ammonia (R00996, EC 4.3.1.19). Catalysed by threonine dehydratase: ilvA (PU630_10020).
* (Gal)1 (GlcNAc)2 (S)1 <=> (Gal)1 (GlcNAc)1 (S)1. G13074 + H2O <=> G01391 + N-Acetyl-D-glucosamine (R07809, EC 3.2.1.52). Catalysed by hexosaminidase: PU630_12395.
* (Gal)1 (GlcNAc)2 (S)2 <=> (Gal)1 (GlcNAc)1 (S)1. G13073 + H2O <=> G01391 + N-Acetyl-D-glucosamine 6-sulfate (R07810, EC 3.2.1.52). Catalysed by hexosaminidase: PU630_12395.
* L-Serine <=> O-Acetyl-L-serine. L-Serine + Acetyl-CoA <=> O-Acetyl-L-serine + CoA (R00586, EC 2.3.1.30). Catalysed by serine O-acetyltransferase: cysE (PU630_11120).
* N-(5-Phospho-D-ribosyl)anthranilate <=> 1-(2-Carboxyphenylamino)-1-deoxy-D-ribulose 5-phosphate (R03509, EC 5.3.1.24). Catalysed by phosphoribosyl isomerase A: priA.
* 1-(2-Carboxyphenylamino)-1-deoxy-D-ribulose 5-phosphate <=> Indoleglycerol phosphate. 1-(2-Carboxyphenylamino)-1-deoxy-D-ribulose 5-phosphate <=> Indoleglycerol phosphate + CO2 + H2O (R03508, EC 4.1.1.48). Catalysed by indole-3-glycerol phosphate synthase: trpC (PU630_08345).
* Indoleglycerol phosphate <=> L-Tryptophan. L-Serine + Indoleglycerol phosphate <=> L-Tryptophan + D-Glyceraldehyde 3-phosphate + H2O (R02722, EC 4.2.1.20). Catalysed by tryptophan synthase alpha chain: trpA.
* L-Aspartate 4-semialdehyde <=> L-2,4-Diaminobutanoate. L-Glutamate + L-Aspartate 4-semialdehyde <=> 2-Oxoglutarate + L-2,4-Diaminobutanoate (R06977, EC 2.6.1.76). Catalysed by diaminobutyrate-2-oxoglutarate transaminase: ectB (PU630_05130).
* L-2,4-Diaminobutanoate <=> N(gamma)-Acetyldiaminobutyrate. L-2,4-Diaminobutanoate + Acetyl-CoA <=> N(gamma)-Acetyldiaminobutyrate + CoA (R06978, EC 2.3.1.178). Catalysed by L-2,4-diaminobutyric acid acetyltransferase: ectA (PU630_05135).
* D-Glucuronate <=> D-Fructuronate (R01482, EC 5.3.1.12). Catalysed by glucuronate isomerase: uxaC (PU630_00785).
* D-Mannonate <=> 2-Dehydro-3-deoxy-D-gluconate. D-Mannonate <=> 2-Dehydro-3-deoxy-D-gluconate + H2O (R05606, EC 4.2.1.8). Catalysed by mannonate dehydratase: PU630_00805.
* 3-Oxopropanoate <=> Acetyl-CoA. 3-Oxopropanoate + CoA + NAD+ <=> Acetyl-CoA + CO2 + NADH + H+ (R00705, EC 1.2.1.18, 1.2.1.27). Catalysed by malonate-semialdehyde dehydrogenase (acetylating) / methylmalonate-semialdehyde dehydrogenase: PU630_01955.
* 3-Oxopropanoate <=> Acetyl-CoA. 3-Oxopropanoate + CoA + NADP+ <=> Acetyl-CoA + CO2 + NADPH + H+ (R00706, EC 1.2.1.18). Catalysed by malonate-semialdehyde dehydrogenase (acetylating) / methylmalonate-semialdehyde dehydrogenase: PU630_01955.
* Nitrate <=> Nitrite. Nitrite + Acceptor + H2O <=> Nitrate + Reduced acceptor (R00798, EC 1.7.99.-). Catalysed by nitrate reductase / nitrite oxidoreductase, beta subunit: narH (PU630_04025); nitrate reductase gamma subunit: narI (PU630_04015).
* 2-Hydroxy-5-carboxymethylmuconate semialdehyde <=> 5-Carboxymethyl-2-hydroxymuconate. 2-Hydroxy-5-carboxymethylmuconate semialdehyde + NAD+ + H2O <=> 5-Carboxymethyl-2-hydroxymuconate + NADH + H+ (R04418, EC 1.2.1.60). Catalysed by 5-carboxymethyl-2-hydroxymuconic-semialdehyde dehydrogenase: hpaE (PU630_12360).
* Cyclohexane-1-carboxylate <=> Cyclohexane-1-carbonyl-CoA. Cyclohexane-1-carboxylate + CoA + ATP <=> Cyclohexane-1-carbonyl-CoA + AMP + Diphosphate (R05620, EC 6.2.1.-). Catalysed by cyclohexanecarboxylate-CoA ligase: aroA (PU630_04770).
* L-Ribulose 5-phosphate <=> D-Xylulose 5-phosphate (R05850, EC 5.1.3.4). Catalysed by L-ribulose-5-phosphate 4-epimerase: PU630_02975.
* D-Galacturonate <=> D-Tagaturonate (R01983, EC 5.3.1.12). Catalysed by glucuronate isomerase: uxaC.
* GTP <=> (8S)-3',8-Cyclo-7,8-dihydroguanosine 5'-triphosphate. GTP + S-Adenosyl-L-methionine + Reduced acceptor <=> (8S)-3',8-Cyclo-7,8-dihydroguanosine 5'-triphosphate + 5'-Deoxyadenosine + L-Methionine + Acceptor (R09394, EC 4.1.99.22). Catalysed by GTP 3',8-cyclase: moaA (PU630_04040).
* (8S)-3',8-Cyclo-7,8-dihydroguanosine 5'-triphosphate <=> Precursor Z. (8S)-3',8-Cyclo-7,8-dihydroguanosine 5'-triphosphate + H2O <=> Precursor Z + Diphosphate (R11372, EC 4.6.1.17). Catalysed by cyclic pyranopterin monophosphate synthase: moaC (PU630_03960).
* L-Serine <=> Pyruvate. L-Serine <=> Pyruvate + Ammonia (R00220, EC 4.3.1.19). Catalysed by threonine dehydratase: ilvA.
* Sulfate <=> Adenylyl sulfate. ATP + Sulfate <=> Diphosphate + Adenylyl sulfate (R00529, EC 2.7.7.4). Catalysed by sulfate adenylyltransferase subunit 1: cysN (PU630_11745); sulfate adenylyltransferase subunit 2: cysD (PU630_11740).
* (R)-2-Methylmalate <=> 2-Methylmaleate. (R)-2-Methylmalate <=> 2-Methylmaleate + H2O (R03896, EC 4.2.1.35). Catalysed by 3-isopropylmalate/(R)-2-methylmalate dehydratase large subunit: leuC; 3-isopropylmalate/(R)-2-methylmalate dehydratase small subunit: leuD.
* 2-Methylmaleate <=> D-erythro-3-Methylmalate. 2-Methylmaleate + H2O <=> D-erythro-3-Methylmalate (R03898, EC 4.2.1.35). Catalysed by 3-isopropylmalate/(R)-2-methylmalate dehydratase large subunit: leuC; 3-isopropylmalate/(R)-2-methylmalate dehydratase small subunit: leuD.
* D-glycero-alpha-D-manno-Heptose 1,7-bisphosphate <=> D-glycero-alpha-D-manno-Heptose 1-phosphate. D-glycero-alpha-D-manno-Heptose 1,7-bisphosphate + H2O <=> D-glycero-alpha-D-manno-Heptose 1-phosphate + Orthophosphate (R09771, EC 3.1.3.83). Catalysed by D-glycero-D-manno-heptose 1,7-bisphosphate phosphatase: PU630_02680.
* Prephenate <=> Phenylpyruvate. Prephenate <=> Phenylpyruvate + H2O + CO2 (R01373, EC 4.2.1.51). Catalysed by prephenate dehydratase: pheA (PU630_02515).
* 4-Aminobutanoate <=> Succinate semialdehyde. 4-Aminobutanoate + 2-Oxoglutarate <=> Succinate semialdehyde + L-Glutamate (R01648, EC 2.6.1.19). Catalysed by 4-aminobutyrate aminotransferase / (S)-3-amino-2-methylpropionate transaminase / 5-aminovalerate transaminase: gabT.
* Benzaldehyde <=> Benzoate. Benzaldehyde + NAD+ + H2O <=> Benzoate + NADH + H+ (R01419, EC 1.2.1.28). Catalysed by benzaldehyde dehydrogenase (NAD): PU630_03100.
* L-Arogenate <=> L-Phenylalanine. L-Arogenate <=> L-Phenylalanine + H2O + CO2 (R00691, EC 4.2.1.51). Catalysed by prephenate dehydratase: pheA.
* Nitrate <=> Nitrite. Nitrate + Hydroquinone <=> Nitrite + Quinone + H2O (R09497, EC 1.7.5.1). Catalysed by nitrate reductase / nitrite oxidoreductase, beta subunit: narH; nitrate reductase gamma subunit: narI.
* D-Glucose 1-phosphate <=> D-Glucose 6-phosphate (R08639, EC 5.4.2.2). Catalysed by phosphoglucomutase: pgm.
* UDP-N-acetyl-alpha-D-glucosamine <=> UDP-N-acetyl-D-mannosamine (R00420, EC 5.1.3.14). Catalysed by UDP-N-acetylglucosamine 2-epimerase (non-hydrolysing): wecB (PU630_10060).
* Hexadecanoic acid <=> Palmitoyl-CoA. ATP + Hexadecanoic acid + CoA <=> AMP + Palmitoyl-CoA + Diphosphate (R01280, EC 6.2.1.3). Catalysed by long-chain-fatty-acid---CoA ligase: PU630_06895.
* D-Ribose 5-phosphate + D-Glyceraldehyde 3-phosphate + L-Glutamine <=> Pyridoxal phosphate. D-Ribose 5-phosphate + D-Glyceraldehyde 3-phosphate + L-Glutamine <=> Pyridoxal phosphate + L-Glutamate + 3 H2O + Orthophosphate (R10089, EC 4.3.3.6). Catalysed by pyridoxal 5'-phosphate synthase pdxS subunit: pdxS (PU630_08065); pyridoxal 5'-phosphate synthase pdxT subunit: pdxT (PU630_08070).
* 2-Oxoadipate <=> Glutaryl-CoA. 2-Oxoadipate + CoA + NAD+ <=> Glutaryl-CoA + CO2 + NADH + H+ (R01933, EC 1.2.1.-). Catalysed by dihydrolipoyl dehydrogenase: lpdA.
* Malonyl-[acyl-carrier protein] + Hexadecanoyl-[acp] <=> 3-Oxostearoyl-[acp]. Hexadecanoyl-[acp] + Malonyl-[acyl-carrier protein] <=> 3-Oxostearoyl-[acp] + Acyl-carrier protein + CO2 (R07762, EC 2.3.1.179). Catalysed by 3-oxoacyl-[acyl-carrier-protein] synthase II: PU630_07565.
* 3-Oxostearoyl-[acp] <=> (3R)-3-Hydroxyoctadecanoyl-[acyl-carrier protein]. 3-Oxostearoyl-[acp] + NADPH + H+ <=> (3R)-3-Hydroxyoctadecanoyl-[acyl-carrier protein] + NADP+ (R07763, EC 1.1.1.100). Catalysed by 3-oxoacyl-[acyl-carrier protein] reductase: PU630_06725.
* Retinol <=> Retinal. Retinol + NAD+ <=> Retinal + NADH + H+ (R02124, EC 1.1.1.1). Catalysed by alcohol dehydrogenase, propanol-preferring: adhP (PU630_04065).
* 3-Oxopropanoate <=> beta-Alanine. beta-Alanine + 2-Oxoglutarate <=> 3-Oxopropanoate + L-Glutamate (R00908, EC 2.6.1.19). Catalysed by 4-aminobutyrate aminotransferase / (S)-3-amino-2-methylpropionate transaminase / 5-aminovalerate transaminase: gabT.
* Propanoyl-CoA <=> Propanoyl phosphate. Propanoyl-CoA + Orthophosphate <=> Propanoyl phosphate + CoA (R00921, EC 2.3.1.8). Catalysed by phosphate acetyltransferase: pta.
* Propanoyl-CoA <=> Enzyme N6-(S-propyldihydrolipoyl)lysine. Propanoyl-CoA + Enzyme N6-(dihydrolipoyl)lysine <=> CoA + Enzyme N6-(S-propyldihydrolipoyl)lysine (R10998, EC 2.3.1.168). Catalysed by 2-oxoisovalerate dehydrogenase E2 component (dihydrolipoyl transacylase): PU630_06790, PU630_16085.
* L-Glutamate <=> L-Glutamine. L-Glutamine + H2O <=> L-Glutamate + Ammonia (R00256, EC 3.5.1.2, 6.3.5.5). Catalysed by glutaminase: glsA (PU630_05340); carbamoyl-phosphate synthase large subunit: carB; carbamoyl-phosphate synthase small subunit: carA; phosphoribosylformylglycinamidine synthase subunit PurQ / glutaminase: purQ.
* L-Glutamate <=> D-Glutamate (R00260, EC 5.1.1.3). Catalysed by glutamate racemase: murI (PU630_09375).
* 2-Oxoglutarate <=> L-Glutamate. 2 L-Glutamate + NADP+ <=> L-Glutamine + 2-Oxoglutarate + NADPH + H+ (R00114, EC 1.4.1.13). Catalysed by glutamate synthase (NADPH) large chain: gltB.
* Pyridoxine <=> Pyridoxine phosphate. ATP + Pyridoxine <=> ADP + Pyridoxine phosphate (R01909, EC 2.7.1.35). Catalysed by pyridoxine kinase: pdxY (PU630_08055).
* Hydroxypyruvate <=> 2-Hydroxy-3-oxopropanoate (R01394, EC 5.3.1.22). Catalysed by hydroxypyruvate isomerase: PU630_14315.
* Acetate <=> Acetyl adenylate. ATP + Acetate <=> Diphosphate + Acetyl adenylate (R00316, EC 6.2.1.1). Catalysed by acetyl-CoA synthetase: acs.
* Acetyl adenylate <=> Acetyl-CoA. Acetyl adenylate + CoA <=> AMP + Acetyl-CoA (R00236, EC 6.2.1.1). Catalysed by acetyl-CoA synthetase: acs.
* Pyruvate <=> Acetyl-CoA. Pyruvate + CoA + NAD+ <=> Acetyl-CoA + CO2 + NADH + H+ (R00209, EC 1.2.1.104). Catalysed by pyruvate dehydrogenase E1 component subunit alpha: PU630_02205; pyruvate dehydrogenase E1 component: aceE (PU630_07590); dihydrolipoyl dehydrogenase: lpdA; pyruvate dehydrogenase E2 component (dihydrolipoyllysine-residue acetyltransferase): PU630_02195.
* Pyruvate <=> L-Cysteine. L-Cysteine + H2O <=> Hydrogen sulfide + Pyruvate + Ammonia (R00782, EC 4.4.1.13). Catalysed by cysteine-S-conjugate beta-lyase: PU630_16685.
* L-Cystine <=> Thiocysteine. L-Cystine + H2O <=> Pyruvate + Ammonia + Thiocysteine (R02408, EC 4.4.1.13). Catalysed by cysteine-S-conjugate beta-lyase: PU630_16685.
* Phosphoenolpyruvate <=> Pyruvate. Nucleoside triphosphate + Pyruvate <=> NDP + Phosphoenolpyruvate (R02320, EC 2.7.1.40). Catalysed by pyruvate kinase: pyk.
* Phosphoenolpyruvate <=> Enolpyruvoyl-2-diphospho-5'-guanosine. Phosphoenolpyruvate + GTP <=> Enolpyruvoyl-2-diphospho-5'-guanosine + Diphosphate (R12646, EC 2.7.7.105). Catalysed by 2-phospho-L-lactate/phosphoenolpyruvate guanylyltransferase: cofC.
* Enolpyruvoyl-2-diphospho-5'-guanosine <=> Dehydro coenzyme F420-0. Enolpyruvoyl-2-diphospho-5'-guanosine + 7,8-Didemethyl-8-hydroxy-5-deazariboflavin <=> GMP + Dehydro coenzyme F420-0 (R12648, EC 2.7.8.28). Catalysed by LPPG:FO 2-phospho-L-lactate transferase: cofD.
* Oxaloacetate <=> L-Aspartate. L-Aspartate + H2O + Oxygen <=> Oxaloacetate + Ammonia + Hydrogen peroxide (R00357, EC 1.4.3.16). Catalysed by L-aspartate oxidase: nadB.
* 2-Oxoglutarate <=> Succinyl-CoA. 2-Oxoglutarate + CoA + NAD+ <=> Succinyl-CoA + CO2 + NADH + H+ (R08549, EC 1.2.1.105). Catalysed by dihydrolipoyl dehydrogenase: lpdA.
* D-Glutamate <=> D-Glutamine. D-Glutamine + H2O <=> D-Glutamate + Ammonia (R01579, EC 3.5.1.2). Catalysed by glutaminase: glsA; phosphoribosylformylglycinamidine synthase subunit PurQ / glutaminase: purQ.
* 2-Hydroxy-6-oxoocta-2,4,7-trienoate <=> 3-Vinylcatechol. 3-Vinylcatechol + Oxygen <=> 2-Hydroxy-6-oxoocta-2,4,7-trienoate (R05404, EC 1.13.11.2). Catalysed by catechol 2,3-dioxygenase: PU630_14260.
* (S)-Methylmalonate semialdehyde <=> Propanoyl-CoA. (S)-Methylmalonate semialdehyde + CoA + NAD+ <=> Propanoyl-CoA + CO2 + NADH + H+ (R00935, EC 1.2.1.27). Catalysed by malonate-semialdehyde dehydrogenase (acetylating) / methylmalonate-semialdehyde dehydrogenase: PU630_01955.
* (S)-Methylmalonate semialdehyde <=> L-3-Aminoisobutanoate. L-3-Aminoisobutanoate + 2-Oxoglutarate <=> (S)-Methylmalonate semialdehyde + L-Glutamate (R04188, EC 2.6.1.22). Catalysed by 4-aminobutyrate aminotransferase / (S)-3-amino-2-methylpropionate transaminase / 5-aminovalerate transaminase: gabT.
* 2-Methylpropanoyl-CoA <=> [Dihydrolipoyllysine-residue (2-methylpropanoyl)transferase] S-(2-methylpropanoyl)dihydrolipoyllysine. 2-Methylpropanoyl-CoA + Enzyme N6-(dihydrolipoyl)lysine <=> CoA + [Dihydrolipoyllysine-residue (2-methylpropanoyl)transferase] S-(2-methylpropanoyl)dihydrolipoyllysine (R02662, EC 2.3.1.168). Catalysed by 2-oxoisovalerate dehydrogenase E2 component (dihydrolipoyl transacylase): PU630_06790, PU630_16085.
* 2-Phenylacetamide <=> Phenylacetic acid. 2-Phenylacetamide + H2O <=> Phenylacetic acid + Ammonia (R02540, EC 3.5.1.4). Catalysed by amidase: PU630_04090.
* L-Phenylalanine <=> 2-Phenylacetamide. L-Phenylalanine + Oxygen <=> 2-Phenylacetamide + CO2 (R00698, EC 1.11.1.21). Catalysed by catalase-peroxidase: katG (PU630_11560).
* 4-Coumaryl alcohol <=> p-Hydroxyphenyl lignin (R04007, EC 1.11.1.21). Catalysed by catalase-peroxidase: katG.
* Coniferyl alcohol <=> Guaiacyl lignin (R02596, EC 1.11.1.21). Catalysed by catalase-peroxidase: katG.
* Sinapyl alcohol <=> Syringyl lignin (R03919, EC 1.11.1.21). Catalysed by catalase-peroxidase: katG.
* Itaconate <=> Itaconyl-CoA. ATP + Itaconate + CoA <=> ADP + Orthophosphate + Itaconyl-CoA (R02404, EC 6.2.1.5). Catalysed by succinyl-CoA synthetase alpha subunit: sucD; succinyl-CoA synthetase beta subunit: sucC.
* D-Fructose 6-phosphate <=> D-Fructose 1,6-bisphosphate. Diphosphate + D-Fructose 6-phosphate <=> Orthophosphate + D-Fructose 1,6-bisphosphate (R00764, EC 2.7.1.90). Catalysed by ATP-dependent phosphofructokinase / diphosphate-dependent phosphofructokinase: PU630_10920.

Name of this pathway: Metabolic pathways - Microbacterium horticulturae
KEGG pathway mhot01100
